One subsystem of AGORA2 Paraclostridium bifermentans ATCC 638, a genome-scale metabolic model of Paraclostridium bifermentans ATCC 638, version 2.01: 5 reactions and 6 genes.
Reactions are grouped by the subsystem they have in other AGORA2 strains.

- crotonoyl-CoA(4-) + H+ + NADH ⇌ Butanoyl-CoA + NAD+ in the cytoplasm. acyl-CoA dehydrogenase (butanoyl-CoA) (EC 1.3.8.1), encoded by Paraclostridium_bifermentans_ATCC_638__.RAST.CDS.3035. MetaNetX MNXR410.
- Butanoyl-CoA + phosphate ⇌ Butanoyl phosphate + CoA in the cytoplasm. Phosphate butyryltransferase (EC 2.3.1.19), encoded by Paraclostridium_bifermentans_ATCC_638__.RAST.CDS.106 or Paraclostridium_bifermentans_ATCC_638__.RAST.CDS.323. MetaNetX MNXR5821.
- ATP + Butyrate ⇌ ADP + Butanoyl phosphate in the cytoplasm. Butyrate kinase, reversible (EC 2.7.2.7), encoded by Paraclostridium_bifermentans_ATCC_638__.RAST.CDS.107 or Paraclostridium_bifermentans_ATCC_638__.RAST.CDS.2575. MetaNetX MNXR6040.
- R R 2 3 Butanediol + NAD+ ⇌ (R)-Acetoin + H+ + NADH in the cytoplasm. R R butanediol dehydrogenase (EC 1.1.1.4), encoded by Paraclostridium_bifermentans_ATCC_638__.RAST.CDS.1131. MetaNetX MNXR79587.
- (S,S)-2,3-Butanediol + NAD+ ⇌ (S)-Acetoin + H+ + NADH in the cytoplasm. (S,S)-Butane-2,3-diol:NAD+ oxidoreductase (EC 1.1.1.76), encoded by Paraclostridium_bifermentans_ATCC_638__.RAST.CDS.1131. MetaNetX MNXR7182.

Subsystem: Butanoate metabolism